Peptidoglycan biosynthesis in Centipeda flueggei ATCC 43531
Subsystem of 638302.3 (emmamglass/ProbioticsAndWomensHealth), a genome-scale metabolic model of Centipeda flueggei ATCC 43531. It holds 8 reactions and 7 genes.
The model file names no subsystems; reactions are grouped by the subsystem or pathway that their identifiers have in BiGG, VMH, KEGG or MetaCyc, so a group may be only a fragment of its pathway.
The model names genes by KEGG entries, such as sele:ADJ74_06840. These are probably homologs, not this organism's own genes.

reaction | equation | compartment | EC | gene rule | PMID
Udp-N-Acetylmuramoyl-L-Alanyl-D-Glutamyl-L-Lysine:Alanyl-D-Alanine Ligase (Adp-Forming) | UDP-N-acetylmuramoyl-L-alanyl-D-glutamyl-L-lysine + ATP + Ala-Ala <-> UDP-N-acetylmuramoyl-L-alanyl-D-glutamyl-L-lysyl-D-alanyl-D-alanine + ADP + Phosphate + H+ | cytosol | 6.3.2.10 | sele:ADJ74_06840 or slac:SKTS_14590 or hmo:HM1_1592 | -
Undecaprenyl-diphosphate phosphohydrolase | Bactoprenyl diphosphate + H2O -> Phosphate + 2 H+ + Undecaprenylphosphate | cytosol | 3.6.1.27 | sele:ADJ74_09745 | -
Udpmurac(Oyl-L-Ala-D-Gamma-Glu-L-Lys-D-Ala-D-Ala):Undecaprenyl-Phosphate Phospho-N-Acetylmuramoyl-Pentapeptide-Transferase | UDPMurAc(oyl-L-Ala-D-gamma-Glu-L-Lys-D-Ala-D-Ala) + Undecaprenylphosphate <-> MurAc(oyl-L-Ala-D-gamma-Glu-L-Lys-D-Ala-D-Ala)-diphospho- undecaprenol + UMP | cytosol | 2.7.8.13 | sele:ADJ74_06845 | -
Udp-N-Acetylmuramoyl-L-Alanyl-Gamma-D-Glutamyl-Meso-2,6-Diaminopimeloyl-D-Alanyl-D-Alanine:Undecaprenyl-Phosphate Phospho-N-Acetylmuramoyl-Pentapeptide-Transferase | Undecaprenylphosphate + UDP-N-acetylmuramoyl-L-alanyl-D-glutamyl-6-carboxy-L-lysyl-D-alanyl- D-alanine <-> UMP + Undecaprenyl-diphospho-N-acetylmuramoyl-L-alanyl-D-glutamyl-meso-2-6-diaminopimeloyl-D-alanyl-D-alanine | cytosol | 2.7.8.13 | sele:ADJ74_06845 | -
Udp-N-Acetyl-D-Glucosamine:Undecaprenyl-Diphospho-N-Acetylmuramoyl-L-Alanyl-Gamma-D-Glutamyl-Meso-2,6-Diaminopimeloyl-D-Alanyl-D-Alanine 4-Beta-N-Acetylglucosaminlytransferase | Undecaprenyl-diphospho-N-acetylmuramoyl-L-alanyl-D-glutamyl-meso-2-6-diaminopimeloyl-D-alanyl-D-alanine + UDP-N-acetylglucosamine <-> Undecaprenyl-diphospho-N-acetylmuramoyl--N-acetylglucosamine-L-ala-D-glu-meso-2-6-diaminopimeloyl-D-ala-D-ala + UDP | cytosol | 2.4.1.227 | sele:ADJ74_06855 or lxy:O159_16300 | -
Udp-N-Acetyl-D-Glucosamine:N-Acetyl-Alpha-D-Muramyl(Oyl-L-Ala-Gamma-D-Glu-L-Lys-D-Ala-D-Ala)-Diphosphoundecaprenol 4-Beta-N-Acetylglucosaminlytransferase | MurAc(oyl-L-Ala-D-gamma-Glu-L-Lys-D-Ala-D-Ala)-diphospho- undecaprenol + UDP-N-acetylglucosamine <-> Undecaprenyl-diphospho-N-acetylmuramoyl-(N-acetylglucosamine)-L-alanyl-gamma-D-glutamyl-L-lysyl-D-alanyl-D-alanine + UDP | cytosol | 2.4.1.227 | sele:ADJ74_06855 or lxy:O159_16300 | -
UDP-N-acetylmuramoyl-L-alanyl-D-glutamate:L-lysine ligase | ATP + L-Lysine + UDP-N-acetylmuramoyl-L-alanyl-D-glutamate -> UDP-N-acetylmuramoyl-L-alanyl-gamma-D-glutamyl-L-lysine + ADP + Phosphate + H+ | cytosol | 6.3.2.7 | - | -
UDP-N-acetylmuramoyl-L-alanyl-D-glutamyl-L-lysine:alanyl-D-alanine | ATP + Ala-Ala + UDP-N-acetylmuramoyl-L-alanyl-gamma-D-glutamyl-L-lysine -> UDPMurAc(oyl-L-Ala-D-gamma-Glu-L-Lys-D-Ala-D-Ala) + ADP + Phosphate + H+ | cytosol | 6.3.2.10 | - | -